Transport, periplasmatic in Escherichia coli FDA505 (part 1 of 6)
Subsystem of AGORA2 Escherichia coli FDA505, a genome-scale metabolic model of Escherichia coli FDA505, version 2.01. It holds 1139 reactions.

- 1,5-Diaminopentane [extracellular space] ⇌ 1,5-Diaminopentane [periplasm]. 1,5-Diaminopentane diffusion extracellular to periplasm, no gene assigned.
- 1,5-Diaminopentane [cytosol] + H+ [periplasm] + L-lysine [periplasm] ⇌ 1,5-Diaminopentane [periplasm] + H+ [cytosol] + L-lysine [cytosol]. Lysine/Cadaverine antiporter, periplasmatic, no gene assigned.
- H+ [periplasm] + L-lysine [periplasm] ⇌ H+ [cytosol] + L-lysine [cytosol]. L-lysine reversible transport via proton symport, periplasmatic, no gene assigned.
- H+ [periplasm] + L-lysine [cytosol] → H+ [cytosol] + L-lysine [periplasm]. L-lysine transport out via proton antiport (cytoplasm to extracellular), periplasmatic, no gene assigned.
- L-lysine [extracellular space] ⇌ L-lysine [periplasm]. L-lysine diffusion extracellular to periplasm, no gene assigned.
- 1,5-Diaminopentane [cytosol] → 1,5-Diaminopentane [periplasm]. 1,5-Diaminopentane (cadaverine) export, periplasmatic, no gene assigned.
- 1-hydroxy S-ibuprofen-glucuronide [extracellular space] ⇌ 1-hydroxy S-ibuprofen-glucuronide [periplasm]. 1-hydroxy S-ibuprofen-glucuronide diffusion extracellular to periplasm, no gene assigned.
- 1-hydroxy S-ibuprofen-glucuronide [periplasm] + H+ [periplasm] → 1-hydroxy S-ibuprofen-glucuronide [cytosol] + H+ [cytosol]. Glucuronate transport in via proton symport (in),1-hydroxy S-ibuprofen-glucuronide, periplasmatic, no gene assigned.
- 1-hydroxy S-ibuprofen [cytosol] → 1-hydroxy S-ibuprofen [periplasm]. beta-glucuronidase reaction product export,1-hydroxy S-ibuprofen, periplasmatic, no gene assigned.
- 1-hydroxy S-ibuprofen [extracellular space] ⇌ 1-hydroxy S-ibuprofen [periplasm]. 1-hydroxy S-ibuprofen diffusion extracellular to periplasm, no gene assigned.
- 1-OH-midazolam-glucuronide [extracellular space] ⇌ 1-OH-midazolam-glucuronide [periplasm]. 1-OH-midazolam-glucuronide diffusion extracellular to periplasm, no gene assigned.
- 1-OH-midazolam-glucuronide [periplasm] + H+ [periplasm] → 1-OH-midazolam-glucuronide [cytosol] + H+ [cytosol]. Glucuronate transport in via proton symport 1-OH-midazolam-glucuronide, periplasmatic, no gene assigned.
- 1-OH-midazolam [cytosol] → 1-OH-midazolam [periplasm]. beta-glucuronidase reaction product export 1-OH-midazolam, periplasmatic, no gene assigned.
- 1-OH-midazolam [extracellular space] ⇌ 1-OH-midazolam [periplasm]. 1-OH-midazolam diffusion extracellular to periplasm, no gene assigned.
- 2-Dehydro-3-deoxy-D-gluconate [extracellular space] ⇌ 2-Dehydro-3-deoxy-D-gluconate [periplasm]. 2-Dehydro-3-deoxy-D-gluconate diffusion extracellular to periplasm, no gene assigned.
- 2-Dehydro-3-deoxy-D-gluconate [periplasm] + H+ [periplasm] ⇌ 2-Dehydro-3-deoxy-D-gluconate [cytosol] + H+ [cytosol]. 2-dehydro-3-deoxy-D-gluconate transport via proton symport, reversible, periplasmatic, no gene assigned.
- 2-Demethylmenaquinone 8 [extracellular space] ⇌ 2-Demethylmenaquinone 8 [periplasm]. 2-Demethylmenaquinone 8 diffusion extracellular to periplasm, no gene assigned.
- 2-Demethylmenaquinone 8 [periplasm] + ATP [cytosol] + H2O [cytosol] → 2-Demethylmenaquinone 8 [cytosol] + ADP [cytosol] + H+ [cytosol] + phosphate [cytosol]. 2-Demethylmenaquinone 8 uptake via ABC transporter, periplasmatic, no gene assigned.
- 2-hydroxy-atorvastatin-acyl-glucuronide [extracellular space] ⇌ 2-hydroxy-atorvastatin-acyl-glucuronide [periplasm]. 2-hydroxy-atorvastatin-acyl-glucuronide diffusion extracellular to periplasm, no gene assigned.
- 2-hydroxy-atorvastatin-acyl-glucuronide [periplasm] + H+ [periplasm] → 2-hydroxy-atorvastatin-acyl-glucuronide [cytosol] + H+ [cytosol]. Glucuronate transport in via proton symport 2-hydroxy-atorvastatin-acyl-glucuronide, periplasmatic, no gene assigned.
- 2-hydroxy-atorvastatin-acid / ortho-hydroxy-atorvastatin acid [cytosol] → 2-hydroxy-atorvastatin-acid / ortho-hydroxy-atorvastatin acid [periplasm]. beta-glucuronidase reaction product export 2-hydroxy-atorvastatin-acid / ortho-hydroxy-atorvastatin acid, periplasmatic, no gene assigned.
- 2-hydroxy-atorvastatin-acid / ortho-hydroxy-atorvastatin acid [extracellular space] ⇌ 2-hydroxy-atorvastatin-acid / ortho-hydroxy-atorvastatin acid [periplasm]. 2-hydroxy-atorvastatin-acid / ortho-hydroxy-atorvastatin acid diffusion extracellular to periplasm, no gene assigned.
- 2-hydroxy-atorvastatin-lactone-glucuronide [extracellular space] ⇌ 2-hydroxy-atorvastatin-lactone-glucuronide [periplasm]. 2-hydroxy-atorvastatin-lactone-glucuronide diffusion extracellular to periplasm, no gene assigned.
- 2-hydroxy-atorvastatin-lactone-glucuronide [periplasm] + H+ [periplasm] → 2-hydroxy-atorvastatin-lactone-glucuronide [cytosol] + H+ [cytosol]. Glucuronate transport in via proton symport 2-hydroxy-atorvastatin-lactone-glucuronide, periplasmatic, no gene assigned.
- 2-hydroxy-atorvastatin-lactone / ortho-hydroxy-atorvastatin lactone [cytosol] → 2-hydroxy-atorvastatin-lactone / ortho-hydroxy-atorvastatin lactone [periplasm]. beta-glucuronidase reaction product export 2-hydroxy-atorvastatin-lactone / ortho-hydroxy-atorvastatin lactone, periplasmatic, no gene assigned.
- 2-hydroxy-atorvastatin-lactone / ortho-hydroxy-atorvastatin lactone [extracellular space] ⇌ 2-hydroxy-atorvastatin-lactone / ortho-hydroxy-atorvastatin lactone [periplasm]. 2-hydroxy-atorvastatin-lactone / ortho-hydroxy-atorvastatin lactone diffusion extracellular to periplasm, no gene assigned.
- 2-hydroxy S-ibuprofen-glucuronide [extracellular space] ⇌ 2-hydroxy S-ibuprofen-glucuronide [periplasm]. 2-hydroxy S-ibuprofen-glucuronide diffusion extracellular to periplasm, no gene assigned.
- 2-hydroxy S-ibuprofen-glucuronide [periplasm] + H+ [periplasm] → 2-hydroxy S-ibuprofen-glucuronide [cytosol] + H+ [cytosol]. Glucuronate transport in via proton symport (in),2-hydroxy S-ibuprofen-glucuronide, periplasmatic, no gene assigned.
- 2-hydroxy-S-ibuprofen [cytosol] → 2-hydroxy-S-ibuprofen [periplasm]. beta-glucuronidase reaction product export,2-hydroxy-S-ibuprofen, periplasmatic, no gene assigned.
- 2-hydroxy-S-ibuprofen [extracellular space] ⇌ 2-hydroxy-S-ibuprofen [periplasm]. 2-hydroxy-S-ibuprofen diffusion extracellular to periplasm, no gene assigned.
- 2-Oxobutanoate [extracellular space] ⇌ 2-Oxobutanoate [periplasm]. 2-Oxobutanoate diffusion extracellular to periplasm, no gene assigned.
- 2-Oxobutanoate [periplasm] + H+ [periplasm] ⇌ 2-Oxobutanoate [cytosol] + H+ [cytosol]. 2-Oxobutanoate transport via proton symport, reversible, periplasmatic, no gene assigned.
- 2-Hydroxy Carbamazepine Glucuronide [extracellular space] ⇌ 2-Hydroxy Carbamazepine Glucuronide [periplasm]. 2-Hydroxy Carbamazepine Glucuronide diffusion extracellular to periplasm, no gene assigned.
- 2-Hydroxy Carbamazepine Glucuronide [periplasm] + H+ [periplasm] → 2-Hydroxy Carbamazepine Glucuronide [cytosol] + H+ [cytosol]. Glucuronate transport in via proton symport 2-Hydroxy Carbamazepine Glucuronide, periplasmatic, no gene assigned.
- 2-Hydroxycarbamazepine [cytosol] → 2-Hydroxycarbamazepine [periplasm]. beta-glucuronidase reaction product export 2-Hydroxycarbamazepine, periplasmatic, no gene assigned.
- 2-Hydroxycarbamazepine [extracellular space] ⇌ 2-Hydroxycarbamazepine [periplasm]. 2-Hydroxycarbamazepine diffusion extracellular to periplasm, no gene assigned.
- 2-Hydroxymetronidazole Glucuronide [extracellular space] ⇌ 2-Hydroxymetronidazole Glucuronide [periplasm]. 2-Hydroxymetronidazole Glucuronide diffusion extracellular to periplasm, no gene assigned.
- 2-Hydroxymetronidazole Glucuronide [periplasm] + H+ [periplasm] → 2-Hydroxymetronidazole Glucuronide [cytosol] + H+ [cytosol]. Glucuronate transport in via proton symport 2-Hydroxymetronidazole Glucuronide, periplasmatic, no gene assigned.
- 2-Hydroxymetronidazole [cytosol] → 2-Hydroxymetronidazole [periplasm]. beta-glucuronidase reaction product export 2-Hydroxymetronidazole, periplasmatic, no gene assigned.
- 2-Hydroxymetronidazole [extracellular space] ⇌ 2-Hydroxymetronidazole [periplasm]. 2-Hydroxymetronidazole diffusion extracellular to periplasm, no gene assigned.
- L-dopa [extracellular space] ⇌ L-dopa [periplasm]. L-dopa diffusion extracellular to periplasm, no gene assigned.
- L-dopa [periplasm] + Dopamine [cytosol] ⇌ L-dopa [cytosol] + Dopamine [periplasm]. L-Dopa/Dopamine antiport, periplasmatic, no gene assigned.
- Dopamine [extracellular space] ⇌ Dopamine [periplasm]. Dopamine diffusion extracellular to periplasm, no gene assigned.
- 3-hydroxy S-ibuprofen-glucuronide [extracellular space] ⇌ 3-hydroxy S-ibuprofen-glucuronide [periplasm]. 3-hydroxy S-ibuprofen-glucuronide diffusion extracellular to periplasm, no gene assigned.
- 3-hydroxy S-ibuprofen-glucuronide [periplasm] + H+ [periplasm] → 3-hydroxy S-ibuprofen-glucuronide [cytosol] + H+ [cytosol]. Glucuronate transport in via proton symport (in),3-hydroxy S-ibuprofen-glucuronide, periplasmatic, no gene assigned.
- 3-hydroxy S-ibuprofen [cytosol] → 3-hydroxy S-ibuprofen [periplasm]. beta-glucuronidase reaction product export,3-hydroxy S-ibuprofen, periplasmatic, no gene assigned.
- 3-hydroxy S-ibuprofen [extracellular space] ⇌ 3-hydroxy S-ibuprofen [periplasm]. 3-hydroxy S-ibuprofen diffusion extracellular to periplasm, no gene assigned.
- 3-methoxy-acetaminophen [cytosol] → 3-methoxy-acetaminophen [periplasm]. beta-glucuronidase reaction product export 3-methoxy-acetaminophen, periplasmatic, no gene assigned.
- 3-methoxy-acetaminophen [extracellular space] ⇌ 3-methoxy-acetaminophen [periplasm]. 3-methoxy-acetaminophen diffusion extracellular to periplasm, no gene assigned.
- 3-Hydroxy Carbamazepine Glucuronide [extracellular space] ⇌ 3-Hydroxy Carbamazepine Glucuronide [periplasm]. 3-Hydroxy Carbamazepine Glucuronide diffusion extracellular to periplasm, no gene assigned.
- 3-Hydroxy Carbamazepine Glucuronide [periplasm] + H+ [periplasm] → 3-Hydroxy Carbamazepine Glucuronide [cytosol] + H+ [cytosol]. Glucuronate transport in via proton symport 3-Hydroxy Carbamazepine Glucuronide, periplasmatic, no gene assigned.
- 3-Hydroxycarbamazepine [cytosol] → 3-Hydroxycarbamazepine [periplasm]. beta-glucuronidase reaction product export 3-Hydroxycarbamazepine, periplasmatic, no gene assigned.
- 3-Hydroxycarbamazepine [extracellular space] ⇌ 3-Hydroxycarbamazepine [periplasm]. 3-Hydroxycarbamazepine diffusion extracellular to periplasm, no gene assigned.
- 3-Hydroxydesloratadine Glucuronide [extracellular space] ⇌ 3-Hydroxydesloratadine Glucuronide [periplasm]. 3-Hydroxydesloratadine Glucuronide diffusion extracellular to periplasm, no gene assigned.
- 3-Hydroxydesloratadine Glucuronide [periplasm] + H+ [periplasm] → 3-Hydroxydesloratadine Glucuronide [cytosol] + H+ [cytosol]. Glucuronate transport in via proton symport 3-Hydroxydesloratadine Glucuronide, periplasmatic, no gene assigned.
- 3-Hydroxydesloratadine [cytosol] → 3-Hydroxydesloratadine [periplasm]. beta-glucuronidase reaction product export 3-Hydroxydesloratadine, periplasmatic, no gene assigned.
- 3-Hydroxydesloratadine [extracellular space] ⇌ 3-Hydroxydesloratadine [periplasm]. 3-Hydroxydesloratadine diffusion extracellular to periplasm, no gene assigned.
- 3-Hydroxy N-Desethylamiodarone Glucuronide (3-Hydroxy_MDEA_Glc) (M15) [extracellular space] ⇌ 3-Hydroxy N-Desethylamiodarone Glucuronide (3-Hydroxy_MDEA_Glc) (M15) [periplasm]. 3-Hydroxy N-Desethylamiodarone Glucuronide (3-Hydroxy_MDEA_Glc) (M15) diffusion extracellular to periplasm, no gene assigned.
- 3-Hydroxy N-Desethylamiodarone Glucuronide (3-Hydroxy_MDEA_Glc) (M15) [periplasm] + H+ [periplasm] → 3-Hydroxy N-Desethylamiodarone Glucuronide (3-Hydroxy_MDEA_Glc) (M15) [cytosol] + H+ [cytosol]. Glucuronate transport in via proton symport 3-Hydroxy N-Desethylamiodarone Glucuronide (3-Hydroxy_MDEA_Glc) (M15), periplasmatic, no gene assigned.
- 3-Hydroxy N-Desethylamiodarone (3-Hydroxy_MDEA) (M8) [cytosol] → 3-Hydroxy N-Desethylamiodarone (3-Hydroxy_MDEA) (M8) [periplasm]. beta-glucuronidase reaction product export 3-Hydroxy N-Desethylamiodarone (3-Hydroxy_MDEA) (M8), periplasmatic, no gene assigned.
- 3-Hydroxy N-Desethylamiodarone (3-Hydroxy_MDEA) (M8) [extracellular space] ⇌ 3-Hydroxy N-Desethylamiodarone (3-Hydroxy_MDEA) (M8) [periplasm]. 3-Hydroxy N-Desethylamiodarone (3-Hydroxy_MDEA) (M8) diffusion extracellular to periplasm, no gene assigned.
- 3-Hydroxymorphinan O-Glucuronide [extracellular space] ⇌ 3-Hydroxymorphinan O-Glucuronide [periplasm]. 3-Hydroxymorphinan O-Glucuronide diffusion extracellular to periplasm, no gene assigned.
- 3-Hydroxymorphinan O-Glucuronide [periplasm] + H+ [periplasm] → 3-Hydroxymorphinan O-Glucuronide [cytosol] + H+ [cytosol]. Glucuronate transport in via proton symport 3-Hydroxymorphinan O-Glucuronide, periplasmatic, no gene assigned.
- 3-Hydroxymorphinan [cytosol] → 3-Hydroxymorphinan [periplasm]. beta-glucuronidase reaction product export 3-Hydroxymorphinan, periplasmatic, no gene assigned.
- 3-Hydroxymorphinan [extracellular space] ⇌ 3-Hydroxymorphinan [periplasm]. 3-Hydroxymorphinan diffusion extracellular to periplasm, no gene assigned.
- 4-Aminobutanoate [extracellular space] ⇌ 4-Aminobutanoate [periplasm]. 4-Aminobutanoate diffusion extracellular to periplasm, no gene assigned.
- 4-Aminobutanoate [periplasm] + H+ [periplasm] → 4-Aminobutanoate [cytosol] + H+ [cytosol]. 4-aminobutyrate reversible transport in via proton symport, irreversible, periplasmatic, no gene assigned.
- 4-Aminobutanoate [cytosol] + L-glutamate [periplasm] ⇌ 4-Aminobutanoate [periplasm] + L-glutamate [cytosol]. 4-aminobutyrate/glutamate antiport, periplasmatic, no gene assigned.
- 4-Aminobenzoate [extracellular space] ⇌ 4-Aminobenzoate [periplasm]. 4-Aminobenzoate diffusion extracellular to periplasm, no gene assigned.
- 4-Aminobenzoate [periplasm] + H+ [periplasm] → 4-Aminobenzoate [cytosol] + H+ [cytosol]. 4-aminobenzoic acid transport via proton symport, periplasmatic, no gene assigned.
- 4-Dehydroxytempol 1-O-Glucuronide [extracellular space] ⇌ 4-Dehydroxytempol 1-O-Glucuronide [periplasm]. 4-Dehydroxytempol 1-O-Glucuronide diffusion extracellular to periplasm, no gene assigned.
- 4-Dehydroxytempol 1-O-Glucuronide [periplasm] + H+ [periplasm] → 4-Dehydroxytempol 1-O-Glucuronide [cytosol] + H+ [cytosol]. Glucuronate transport in via proton symport 4-Dehydroxytempol 1-O-Glucuronide, periplasmatic, no gene assigned.
- 4-Dehydroxytempol [cytosol] → 4-Dehydroxytempol [periplasm]. beta-glucuronidase reaction product export 4-Dehydroxytempol, periplasmatic, no gene assigned.
- 4-Dehydroxytempol [extracellular space] ⇌ 4-Dehydroxytempol [periplasm]. 4-Dehydroxytempol diffusion extracellular to periplasm, no gene assigned.
- 4-OH-midazolam-glucuronide [extracellular space] ⇌ 4-OH-midazolam-glucuronide [periplasm]. 4-OH-midazolam-glucuronide diffusion extracellular to periplasm, no gene assigned.
- 4-OH-midazolam-glucuronide [periplasm] + H+ [periplasm] → 4-OH-midazolam-glucuronide [cytosol] + H+ [cytosol]. Glucuronate transport in via proton symport 4-OH-midazolam-glucuronide, periplasmatic, no gene assigned.
- 4-OH-midazolam [cytosol] → 4-OH-midazolam [periplasm]. beta-glucuronidase reaction product export 4-OH-midazolam, periplasmatic, no gene assigned.
- 4-OH-midazolam [extracellular space] ⇌ 4-OH-midazolam [periplasm]. 4-OH-midazolam diffusion extracellular to periplasm, no gene assigned.
- 4-Hydroxydiclofenac Glucuronide [extracellular space] ⇌ 4-Hydroxydiclofenac Glucuronide [periplasm]. 4-Hydroxydiclofenac Glucuronide diffusion extracellular to periplasm, no gene assigned.
- 4-Hydroxydiclofenac Glucuronide [periplasm] + H+ [periplasm] → 4-Hydroxydiclofenac Glucuronide [cytosol] + H+ [cytosol]. Glucuronate transport in via proton symport 4-Hydroxydiclofenac Glucuronide, periplasmatic, no gene assigned.
- 4-Hydroxydiclofenac [cytosol] → 4-Hydroxydiclofenac [periplasm]. beta-glucuronidase reaction product export 4-Hydroxydiclofenac, periplasmatic, no gene assigned.
- 4-Hydroxydiclofenac [extracellular space] ⇌ 4-Hydroxydiclofenac [periplasm]. 4-Hydroxydiclofenac diffusion extracellular to periplasm, no gene assigned.
- 4-Hydroxybenzyl Ketoprofen Glucuronide [extracellular space] ⇌ 4-Hydroxybenzyl Ketoprofen Glucuronide [periplasm]. 4-Hydroxybenzyl Ketoprofen Glucuronide diffusion extracellular to periplasm, no gene assigned.
- 4-Hydroxybenzyl Ketoprofen Glucuronide [periplasm] + H+ [periplasm] → 4-Hydroxybenzyl Ketoprofen Glucuronide [cytosol] + H+ [cytosol]. Glucuronate transport in via proton symport 4-Hydroxybenzyl Ketoprofen Glucuronide, periplasmatic, no gene assigned.
- 4-Hydroxybenzyl Ketoprofen [cytosol] → 4-Hydroxybenzyl Ketoprofen [periplasm]. beta-glucuronidase reaction product export 4-Hydroxybenzyl Ketoprofen, periplasmatic, no gene assigned.
- 4-Hydroxybenzyl Ketoprofen [extracellular space] ⇌ 4-Hydroxybenzyl Ketoprofen [periplasm]. 4-Hydroxybenzyl Ketoprofen diffusion extracellular to periplasm, no gene assigned.
- 4-Hydroxy Levamisole Glucuronide [extracellular space] ⇌ 4-Hydroxy Levamisole Glucuronide [periplasm]. 4-Hydroxy Levamisole Glucuronide diffusion extracellular to periplasm, no gene assigned.
- 4-Hydroxy Levamisole Glucuronide [periplasm] + H+ [periplasm] → 4-Hydroxy Levamisole Glucuronide [cytosol] + H+ [cytosol]. Glucuronate transport in via proton symport 4-Hydroxy Levamisole Glucuronide, periplasmatic, no gene assigned.
- 4-Hydroxy Levamisole (M1) [cytosol] → 4-Hydroxy Levamisole (M1) [periplasm]. beta-glucuronidase reaction product export 4-Hydroxy Levamisole (M1), periplasmatic, no gene assigned.
- 4-Hydroxy Levamisole (M1) [extracellular space] ⇌ 4-Hydroxy Levamisole (M1) [periplasm]. 4-Hydroxy Levamisole (M1) diffusion extracellular to periplasm, no gene assigned.
- 4-Hydroxymethamphetamine Glucuronide [extracellular space] ⇌ 4-Hydroxymethamphetamine Glucuronide [periplasm]. 4-Hydroxymethamphetamine Glucuronide diffusion extracellular to periplasm, no gene assigned.
- 4-Hydroxymethamphetamine Glucuronide [periplasm] + H+ [periplasm] → 4-Hydroxymethamphetamine Glucuronide [cytosol] + H+ [cytosol]. Glucuronate transport in via proton symport 4-Hydroxymethamphetamine Glucuronide, periplasmatic, no gene assigned.
- 4-Hydroxymethamphetamine [cytosol] → 4-Hydroxymethamphetamine [periplasm]. beta-glucuronidase reaction product export 4-Hydroxymethamphetamine, periplasmatic, no gene assigned.
- 4-Hydroxymethamphetamine [extracellular space] ⇌ 4-Hydroxymethamphetamine [periplasm]. 4-Hydroxymethamphetamine diffusion extracellular to periplasm, no gene assigned.
- 4-Hydroxypropranolol Glucuronide [extracellular space] ⇌ 4-Hydroxypropranolol Glucuronide [periplasm]. 4-Hydroxypropranolol Glucuronide diffusion extracellular to periplasm, no gene assigned.
- 4-Hydroxypropranolol Glucuronide [periplasm] + H+ [periplasm] → 4-Hydroxypropranolol Glucuronide [cytosol] + H+ [cytosol]. Glucuronate transport in via proton symport 4-Hydroxypropranolol Glucuronide, periplasmatic, no gene assigned.
- 4-Hydroxypropanolol [cytosol] → 4-Hydroxypropanolol [periplasm]. beta-glucuronidase reaction product export 4-Hydroxypropanolol, periplasmatic, no gene assigned.
- 4-Hydroxypropanolol [extracellular space] ⇌ 4-Hydroxypropanolol [periplasm]. 4-Hydroxypropanolol diffusion extracellular to periplasm, no gene assigned.
- 4-Hydroxy Triazolam Glucuronide [extracellular space] ⇌ 4-Hydroxy Triazolam Glucuronide [periplasm]. 4-Hydroxy Triazolam Glucuronide diffusion extracellular to periplasm, no gene assigned.
- 4-Hydroxy Triazolam Glucuronide [periplasm] + H+ [periplasm] → 4-Hydroxy Triazolam Glucuronide [cytosol] + H+ [cytosol]. Glucuronate transport in via proton symport 4-Hydroxy Triazolam Glucuronide, periplasmatic, no gene assigned.
- 4-Hydroxytriazolam [cytosol] → 4-Hydroxytriazolam [periplasm]. beta-glucuronidase reaction product export 4-Hydroxytriazolam, periplasmatic, no gene assigned.
- 4-Hydroxytriazolam [extracellular space] ⇌ 4-Hydroxytriazolam [periplasm]. 4-Hydroxytriazolam diffusion extracellular to periplasm, no gene assigned.
- 4-Hydroxyvoriconazole Glucuronide [extracellular space] ⇌ 4-Hydroxyvoriconazole Glucuronide [periplasm]. 4-Hydroxyvoriconazole Glucuronide diffusion extracellular to periplasm, no gene assigned.
- 4-Hydroxyvoriconazole Glucuronide [periplasm] + H+ [periplasm] → 4-Hydroxyvoriconazole Glucuronide [cytosol] + H+ [cytosol]. Glucuronate transport in via proton symport 4-Hydroxyvoriconazole Glucuronide, periplasmatic, no gene assigned.
- 4-Hydroxyvoriconazole [cytosol] → 4-Hydroxyvoriconazole [periplasm]. beta-glucuronidase reaction product export 4-Hydroxyvoriconazole, periplasmatic, no gene assigned.
- 4-Hydroxyvoriconazole [extracellular space] ⇌ 4-Hydroxyvoriconazole [periplasm]. 4-Hydroxyvoriconazole diffusion extracellular to periplasm, no gene assigned.
- 5-Aminosalicylic Acid (Mesalamine) [extracellular space] ⇌ 5-Aminosalicylic Acid (Mesalamine) [periplasm]. 5-aminosalicylic acid (Mesalamine) diffusion extracellular to periplasm, no gene assigned.
- 5-Aminosalicylic Acid (Mesalamine) [periplasm] ⇌ 5-Aminosalicylic Acid (Mesalamine) [cytosol]. 5-aminosalicylic acid permease, periplasmatic, no gene assigned.
- 5-Fluorouracil [extracellular space] ⇌ 5-Fluorouracil [periplasm]. 5-Fluorouracil diffusion extracellular to periplasm, no gene assigned.
- 5-Fluorouracil [periplasm] ⇌ 5-Fluorouracil [cytosol]. 5-Fluorouracil transport via Faciliated Diffusion, periplasmatic, no gene assigned.
- 5-Methyltetrahydrofolate [extracellular space] ⇌ 5-Methyltetrahydrofolate [periplasm]. 5-Methyltetrahydrofolate diffusion extracellular to periplasm, no gene assigned.
- 5-hydroxy-fluvastatin-glucuronide [extracellular space] ⇌ 5-hydroxy-fluvastatin-glucuronide [periplasm]. 5-hydroxy-fluvastatin-glucuronide diffusion extracellular to periplasm, no gene assigned.
- 5-hydroxy-fluvastatin-glucuronide [periplasm] + H+ [periplasm] → 5-hydroxy-fluvastatin-glucuronide [cytosol] + H+ [cytosol]. Glucuronate transport in via proton symport 5-hydroxy-fluvastatin-glucuronide, periplasmatic, no gene assigned.
- 5-hydroxy-fluvastatin [cytosol] → 5-hydroxy-fluvastatin [periplasm]. beta-glucuronidase reaction product export 5-hydroxy-fluvastatin, periplasmatic, no gene assigned.
- 5-hydroxy-fluvastatin [extracellular space] ⇌ 5-hydroxy-fluvastatin [periplasm]. 5-hydroxy-fluvastatin diffusion extracellular to periplasm, no gene assigned.
- 5-Hydroxy-Sulfapyridine-O-Glucuronide [extracellular space] ⇌ 5-Hydroxy-Sulfapyridine-O-Glucuronide [periplasm]. 5-Hydroxy-Sulfapyridine-O-Glucuronide diffusion extracellular to periplasm, no gene assigned.
- 5-Hydroxy-Sulfapyridine-O-Glucuronide [periplasm] + H+ [periplasm] → 5-Hydroxy-Sulfapyridine-O-Glucuronide [cytosol] + H+ [cytosol]. Glucuronate transport in via proton symport 5-Hydroxy-Sulfapyridine-O-Glucuronide, periplasmatic, no gene assigned.
- 5-Hydroxy-Sulfapyridine [cytosol] → 5-Hydroxy-Sulfapyridine [periplasm]. beta-glucuronidase reaction product export 5-Hydroxy-Sulfapyridine, periplasmatic, no gene assigned.
- 5-Hydroxy-Sulfapyridine [extracellular space] ⇌ 5-Hydroxy-Sulfapyridine [periplasm]. 5-Hydroxy-Sulfapyridine diffusion extracellular to periplasm, no gene assigned.
- 6-beta-OH-gliclazide-glucuronide [extracellular space] ⇌ 6-beta-OH-gliclazide-glucuronide [periplasm]. 6-beta-OH-gliclazide-glucuronide diffusion extracellular to periplasm, no gene assigned.
- 6-beta-OH-gliclazide-glucuronide [periplasm] + H+ [periplasm] → 6-beta-OH-gliclazide-glucuronide [cytosol] + H+ [cytosol]. Glucuronate transport in via proton symport 6-beta-OH-gliclazide-glucuronide, periplasmatic, no gene assigned.
- 6-beta-OH-gliclazide [cytosol] → 6-beta-OH-gliclazide [periplasm]. beta-glucuronidase reaction product export 6-beta-OH-gliclazide, periplasmatic, no gene assigned.
- 6-beta-OH-gliclazide [extracellular space] ⇌ 6-beta-OH-gliclazide [periplasm]. 6-beta-OH-gliclazide diffusion extracellular to periplasm, no gene assigned.
- 6-hydroxy-fluvastatin-glucuronide [extracellular space] ⇌ 6-hydroxy-fluvastatin-glucuronide [periplasm]. 6-hydroxy-fluvastatin-glucuronide diffusion extracellular to periplasm, no gene assigned.
- 6-hydroxy-fluvastatin-glucuronide [periplasm] + H+ [periplasm] → 6-hydroxy-fluvastatin-glucuronide [cytosol] + H+ [cytosol]. Glucuronate transport in via proton symport 6-hydroxy-fluvastatin-glucuronide, periplasmatic, no gene assigned.
- 6-hydroxy-fluvastatin [cytosol] → 6-hydroxy-fluvastatin [periplasm]. beta-glucuronidase reaction product export 6-hydroxy-fluvastatin, periplasmatic, no gene assigned.
- 6-hydroxy-fluvastatin [extracellular space] ⇌ 6-hydroxy-fluvastatin [periplasm]. 6-hydroxy-fluvastatin diffusion extracellular to periplasm, no gene assigned.
- 7-Aminoclonazepam [extracellular space] ⇌ 7-Aminoclonazepam [periplasm]. 7-Aminoclonazepam diffusion extracellular to periplasm, no gene assigned.
- 7-beta-OH-gliclazide-glucuronide [extracellular space] ⇌ 7-beta-OH-gliclazide-glucuronide [periplasm]. 7-beta-OH-gliclazide-glucuronide diffusion extracellular to periplasm, no gene assigned.
- 7-beta-OH-gliclazide-glucuronide [periplasm] + H+ [periplasm] → 7-beta-OH-gliclazide-glucuronide [cytosol] + H+ [cytosol]. Glucuronate transport in via proton symport (in),7-beta-OH-gliclazide-glucuronide, periplasmatic, no gene assigned.
- 7-beta-OH-gliclazide [cytosol] → 7-beta-OH-gliclazide [periplasm]. beta-glucuronidase reaction product export,7-beta-OH-gliclazide, periplasmatic, no gene assigned.
- 7-beta-OH-gliclazide [extracellular space] ⇌ 7-beta-OH-gliclazide [periplasm]. 7-beta-OH-gliclazide diffusion extracellular to periplasm, no gene assigned.
- 7-Dehydrochenodeoxycholate [extracellular space] ⇌ 7-Dehydrochenodeoxycholate [periplasm]. 7-Dehydrochenodeoxycholate diffusion extracellular to periplasm, no gene assigned.
- 3alpha,12alpha-Dihydroxy-7-oxo-5beta-cholanate [extracellular space] ⇌ 3alpha,12alpha-Dihydroxy-7-oxo-5beta-cholanate [periplasm]. 3alpha,12alpha-Dihydroxy-7-oxo-5beta-cholanate diffusion extracellular to periplasm, no gene assigned.
- 3alpha,12alpha-Dihydroxy-7-oxo-5beta-cholanate [periplasm] + H+ [periplasm] ⇌ 3alpha,12alpha-Dihydroxy-7-oxo-5beta-cholanate [cytosol] + H+ [cytosol]. Bile acid transport, 7-Dehydrocholate, periplasmatic, no gene assigned.
- 7-hydroxy-Efavirenz Glucuronide [extracellular space] ⇌ 7-hydroxy-Efavirenz Glucuronide [periplasm]. 7-hydroxy-Efavirenz Glucuronide diffusion extracellular to periplasm, no gene assigned.
- 7-hydroxy-Efavirenz Glucuronide [periplasm] + H+ [periplasm] → 7-hydroxy-Efavirenz Glucuronide [cytosol] + H+ [cytosol]. Glucuronate transport in via proton symport 7-hydroxy-Efavirenz Glucuronide, periplasmatic, no gene assigned.
- 7-hydroxy-Efavirenz [cytosol] → 7-hydroxy-Efavirenz [periplasm]. beta-glucuronidase reaction product export 7-hydroxy-Efavirenz, periplasmatic, no gene assigned.
- 7-hydroxy-Efavirenz [extracellular space] ⇌ 7-hydroxy-Efavirenz [periplasm]. 7-hydroxy-Efavirenz diffusion extracellular to periplasm, no gene assigned.
- 8,14-Dihydroxyefavirenz Glucuronide [extracellular space] ⇌ 8,14-Dihydroxyefavirenz Glucuronide [periplasm]. 8,14-Dihydroxyefavirenz Glucuronide diffusion extracellular to periplasm, no gene assigned.
- 8,14-Dihydroxyefavirenz Glucuronide [periplasm] + H+ [periplasm] → 8,14-Dihydroxyefavirenz Glucuronide [cytosol] + H+ [cytosol]. Glucuronate transport in via proton symport 8 14-Dihydroxyefavirenz Glucuronide, periplasmatic, no gene assigned.
- 8,14-Dihydroxyefavirenz [cytosol] → 8,14-Dihydroxyefavirenz [periplasm]. beta-glucuronidase reaction product export 8 14-Dihydroxyefavirenz, periplasmatic, no gene assigned.
- 8,14-Dihydroxyefavirenz [extracellular space] ⇌ 8,14-Dihydroxyefavirenz [periplasm]. 8,14-Dihydroxyefavirenz diffusion extracellular to periplasm, no gene assigned.
- 8-hydroxy-Efavirenz Glucuronide [extracellular space] ⇌ 8-hydroxy-Efavirenz Glucuronide [periplasm]. 8-hydroxy-Efavirenz Glucuronide diffusion extracellular to periplasm, no gene assigned.
- 8-hydroxy-Efavirenz Glucuronide [periplasm] + H+ [periplasm] → 8-hydroxy-Efavirenz Glucuronide [cytosol] + H+ [cytosol]. Glucuronate transport in via proton symport 8-hydroxy-Efavirenz Glucuronide, periplasmatic, no gene assigned.
- 8-hydroxy-Efavirenz [cytosol] → 8-hydroxy-Efavirenz [periplasm]. beta-glucuronidase reaction product export 8-hydroxy-Efavirenz, periplasmatic, no gene assigned.
- 8-hydroxy-Efavirenz [extracellular space] ⇌ 8-hydroxy-Efavirenz [periplasm]. 8-hydroxy-Efavirenz diffusion extracellular to periplasm, no gene assigned.
- N-Acetyl-5-Aminosalicylic Acid [cytosol] ⇌ N-Acetyl-5-Aminosalicylic Acid [periplasm]. N-Acetyl-5-Aminosalicylic Acid permease, periplasmatic, no gene assigned.
- N-Acetyl-5-Aminosalicylic Acid [extracellular space] ⇌ N-Acetyl-5-Aminosalicylic Acid [periplasm]. N-Acetyl-5-Aminosalicylic Acid diffusion extracellular to periplasm, no gene assigned.
- Acetaldehyde [extracellular space] ⇌ Acetaldehyde [periplasm]. acetaldehyde diffusion extracellular to periplasm, no gene assigned.
- Acetaldehyde [periplasm] ⇌ Acetaldehyde [cytosol]. Acetaldehyde Reversible Transport, periplasmatic, no gene assigned.
- N-acetyl-D-glucosamine [extracellular space] ⇌ N-acetyl-D-glucosamine [periplasm]. N-acetyl-D-glucosamine diffusion extracellular to periplasm, no gene assigned.
- N-acetyl-D-glucosamine [periplasm] + Phosphoenolpyruvate [cytosol] → N-acetyl-D-glucosamine 6-phosphate(2-) [cytosol] + Pyruvate [cytosol]. N-Acetyl-D-glucosamine transport via PEP:Pyr PTS, periplasmatic, no gene assigned.
- N-Acetylisoniazid [cytosol] ⇌ N-Acetylisoniazid [periplasm]. N-Acetylisoniazid permease, periplasmatic, no gene assigned.
- N-Acetylisoniazid [extracellular space] ⇌ N-Acetylisoniazid [periplasm]. N-Acetylisoniazid diffusion extracellular to periplasm, no gene assigned.
- Acetaminophen glucuronide [extracellular space] ⇌ Acetaminophen glucuronide [periplasm]. Acetaminophen glucuronide diffusion extracellular to periplasm, no gene assigned.
- Acetaminophen glucuronide [periplasm] + H+ [periplasm] → Acetaminophen glucuronide [cytosol] + H+ [cytosol]. Glucuronate transport in via proton symport Acetaminophen glucuronide, periplasmatic, no gene assigned.
- Acetaminophen Glucuronide [extracellular space] ⇌ Acetaminophen Glucuronide [periplasm]. Acetaminophen Glucuronide diffusion extracellular to periplasm, no gene assigned.
- Acetaminophen Glucuronide [periplasm] + H+ [periplasm] → Acetaminophen Glucuronide [cytosol] + H+ [cytosol]. Glucuronate transport in via proton symport Acetaminophen Glucuronide, periplasmatic, no gene assigned.
- acetaminophen/ paracetamol [cytosol] → acetaminophen/ paracetamol [periplasm]. beta-glucuronidase reaction product export Acetaminophen, periplasmatic, no gene assigned.
- acetaminophen/ paracetamol [extracellular space] ⇌ acetaminophen/ paracetamol [periplasm]. acetaminophen/ paracetamol diffusion extracellular to periplasm, no gene assigned.
- Acetyl 4-Aminobenzoylglycine Glucuronide [extracellular space] ⇌ Acetyl 4-Aminobenzoylglycine Glucuronide [periplasm]. Acetyl 4-Aminobenzoylglycine Glucuronide diffusion extracellular to periplasm, no gene assigned.
- Acetyl 4-Aminobenzoylglycine Glucuronide [periplasm] + H+ [periplasm] → Acetyl 4-Aminobenzoylglycine Glucuronide [cytosol] + H+ [cytosol]. Glucuronate transport in via proton symport Acetyl 4-Aminobenzoylglycine Glucuronide, periplasmatic, no gene assigned.
- Acetyl 4-Aminobenzoylglycine [cytosol] → Acetyl 4-Aminobenzoylglycine [periplasm]. beta-glucuronidase reaction product export Acetyl 4-Aminobenzoylglycine, periplasmatic, no gene assigned.
- Acetyl 4-Aminobenzoylglycine [extracellular space] ⇌ Acetyl 4-Aminobenzoylglycine [periplasm]. Acetyl 4-Aminobenzoylglycine diffusion extracellular to periplasm, no gene assigned.
- Acetate [extracellular space] ⇌ Acetate [periplasm]. acetate diffusion extracellular to periplasm, no gene assigned.
- Acetate [periplasm] ⇌ Acetate [cytosol]. acetate transporter, periplasmatic, no gene assigned.
- Adenosine [extracellular space] ⇌ Adenosine [periplasm]. Adenosine diffusion extracellular to periplasm, no gene assigned.
- Adenosine [periplasm] + H+ [periplasm] ⇌ Adenosine [cytosol] + H+ [cytosol]. Adenosine Transport Cnt3, periplasmatic, no gene assigned.
- Adenosylcobalamin [extracellular space] ⇌ Adenosylcobalamin [periplasm]. Adenosylcobalamin diffusion extracellular to periplasm, no gene assigned.
- Adenosylcobalamin [periplasm] + ATP [cytosol] + H2O [cytosol] → Adenosylcobalamin [cytosol] + ADP [cytosol] + H+ [cytosol] + phosphate [cytosol]. Adenosylcobalamin transport via ABC system, periplasmatic, no gene assigned.
- Adenosylcobalamin [cytosol] → Adenosylcobalamin [periplasm]. Release of B12 by SIMPle Diffusion, periplasmatic, no gene assigned.
- 2-Oxoglutarate [extracellular space] ⇌ 2-Oxoglutarate [periplasm]. 2-Oxoglutarate diffusion extracellular to periplasm, no gene assigned.
- 2-Oxoglutarate [periplasm] + H+ [periplasm] ⇌ 2-Oxoglutarate [cytosol] + H+ [cytosol]. 2-oxoglutarate reversible transport via symport, periplasmatic, no gene assigned.
- L-alanyl-L-aspartate [extracellular space] ⇌ L-alanyl-L-aspartate [periplasm]. L-alanyl-L-aspartate diffusion extracellular to periplasm, no gene assigned.
- L-alanyl-L-aspartate [periplasm] + ATP [cytosol] + H2O [cytosol] → ADP [cytosol] + L-alanyl-L-aspartate [cytosol] + H+ [cytosol] + phosphate [cytosol]. L-alanyl-L-aspartate transport via ABC system, periplasmatic, no gene assigned.